Propanoate metabolism in an organism or community that the file does not name
Subsystem of 699037.5.PATRIC.KEGGprot.bhi (csbl/cdifficile_diet_interactions), a genome-scale metabolic model of an organism or community that the file does not name. It holds 8 reactions and 13 genes.
The model file names no subsystems; reactions are grouped by the subsystem or pathway that their identifiers have in BiGG, VMH, KEGG or MetaCyc, so a group may be only a fragment of its pathway.
The model names genes by KEGG entries, such as cdf:CD630_21640. These are probably homologs, not this organism's own genes.

1. 2-Hydroxybutyrate:NAD+ oxidoreductase (rxn00741_c), EC 1.1.1.27
   2-Hydroxybutyrate + NAD ⇌ 2-Oxobutyrate + NADH + H+  (cytosol)
   Genes: cdf:CD630_21640

2. Lactoyl-CoA hydro-lyase (rxn02123_c), EC 4.2.1.54
   Lactoyl-CoA ⇌ Acrylyl-CoA + H2O  (cytosol)
   Genes: dmi:Desmer_1800 or meg:DKB62_04100 or cno:NT01CX_2368

3. Acetoacetyl-CoA:acetate CoA-transferase (rxn00990_c), EC 2.8.3.-, 2.8.3.8
   Acetate + Acetoacetyl-CoA ⇌ Acetyl-CoA + Acetoacetate  (cytosol)
   Genes: cdf:CD630_26780 or cdc:CD196_2518

4. Glycerone-Phosphate Phosphate-Lyase (Methylglyoxal-Forming) (rxn00748_c), EC 4.2.3.3
   Glycerone-phosphate → Phosphate + 2-Oxopropanal  (cytosol)
   Genes: cdf:CD630_11530

5. Propanoate:CoA ligase (ADP-forming) (rxn00669_c), EC 6.2.1.13
   Propionate + ATP + CoA ⇌ ADP + Phosphate + Propionyl-CoA  (cytosol)
   Genes: tgg:A3K92_07265

6. PTAALT-RXN (rxn28107_c), EC 2.3.1.-, 2.3.1.222, 2.3.1.8
   Propionyl-CoA + Phosphate ⇌ Propionyl phosphate + CoA  (cytosol)
   Genes: cdc:CD196_2524 or rtg:NCTC13098_06494 or pdc:CDIF630_02124

7. ATP:propanoate phosphotransferase (rxn28091_c), EC 2.7.2.1, 2.7.2.15
   ATP + Propionate ⇌ ADP + Propionyl phosphate  (cytosol)
   Genes: cdf:CD630_11750

8. Propane-1,3-diol:NAD+ 1-oxidoreductase (rxn01710_c), EC 1.1.1.1, 1.1.1.202
   Propanal + NADH + H+ ⇌ Optal + NAD  (cytosol)
   Genes: pdc:CDIF630_02111

Genes: cdc:CD196_2524, rtg:NCTC13098_06494, pdc:CDIF630_02124, cdf:CD630_21640, dmi:Desmer_1800, meg:DKB62_04100, cno:NT01CX_2368, cdf:CD630_26780, cdc:CD196_2518, cdf:CD630_11530, tgg:A3K92_07265, cdf:CD630_11750, pdc:CDIF630_02111